AGORA2 Helicobacter pylori Hp H 24: Nucleotide sugar metabolism
Organism: Helicobacter pylori Hp H 24
4 reactions and 2 genes.
Reactions are grouped by the subsystem they have in other AGORA2 strains.

1. GTP:alpha-D-glucose-1-phosphate guanylyltransferase
   D-Glucose 1-phosphate + GTP + H+ → GDP-glucose + Diphosphate  (cytoplasm)
   Genes: DV44_RS04440

2. Glucose-1-Phosphate Thymidylyltransferase, EC 2.7.7.24
   dTTP + D-Glucose 1-phosphate + H+ → dTDP-glucose(2-) + Diphosphate  (cytoplasm)

3. DTDPglucose 4, 6-Dehydratase, EC 4.2.1.46
   dTDP-glucose(2-) → dTDP-4-dehydro-6-deoxy-alpha-D-glucose(2-) + H2O  (cytoplasm)

4. UDP-4-amino-4-deoxy-L-arabinose--oxoglutarate aminotransferase
   L-glutamate + UDP-4-ketopentose ⇌ 2-Oxoglutarate + UDP-4-amino-4-deoxy-L-arabinose  (cytoplasm)
   Genes: WP_000712887.1